# Fatty acid metabolism - Temnothorax longispinosus
KEGG pathway tln01212
Organism: Temnothorax longispinosus (Eukaryotes > Animals > Insects > Hymenoptera)
Genes are placed on KEGG's reference pathway by orthology. The organism may not use every step.
Only part of this genome's gene assignments is listed here.
Class: Pathway map

Fatty acid biosynthesis, elongation (module M00083, complete in this genome):
(1) Acetyl-[acyl-carrier protein] + Malonyl-[acyl-carrier protein] => Acetoacetyl-[acp]. Acetyl-[acyl-carrier protein] + Malonyl-[acyl-carrier protein] <=> Acetoacetyl-[acp] + CO2 + Acyl-carrier protein (R04355, EC 2.3.1.179, 2.3.1.85). Catalysed by fatty acid synthase, animal type: Fasn1 (139812198), 139815794, 139815834, 139816554, 139821852; 3-oxoacyl-[acyl-carrier-protein] synthase II: 139817295.
(2) Acetoacetyl-[acp] => (3R)-3-Hydroxybutanoyl-[acyl-carrier protein]. (3R)-3-Hydroxybutanoyl-[acyl-carrier protein] + NADP+ <=> Acetoacetyl-[acp] + NADPH + H+ (R04533, EC 2.3.1.85). Catalysed by fatty acid synthase, animal type: Fasn1, 139815794, 139815834, 139816554, 139821852.
(3) (3R)-3-Hydroxybutanoyl-[acyl-carrier protein] => But-2-enoyl-[acyl-carrier protein]. (3R)-3-Hydroxybutanoyl-[acyl-carrier protein] <=> But-2-enoyl-[acyl-carrier protein] + H2O (R04428, EC 2.3.1.85). Catalysed by fatty acid synthase, animal type: Fasn1, 139815794, 139815834, 139816554, 139821852.
(4) But-2-enoyl-[acyl-carrier protein] => Butyryl-[acp]. Butyryl-[acp] + NADP+ <=> But-2-enoyl-[acyl-carrier protein] + NADPH + H+ (R04430, EC 2.3.1.85, 1.3.1.-). Catalysed by fatty acid synthase, animal type: Fasn1, 139815794, 139815834, 139816554, 139821852; mitochondrial enoyl-[acyl-carrier protein] reductase / trans-2-enoyl-CoA reductase: 139815278.
(5) Butyryl-[acp] + Malonyl-[acyl-carrier protein] => 3-Oxohexanoyl-[acp]. Butyryl-[acp] + Malonyl-[acyl-carrier protein] <=> 3-Oxohexanoyl-[acp] + CO2 + Acyl-carrier protein (R04952, EC 2.3.1.179, 2.3.1.85). Catalysed by fatty acid synthase, animal type: Fasn1, 139815794, 139815834, 139816554, 139821852; 3-oxoacyl-[acyl-carrier-protein] synthase II: 139817295.
(6) 3-Oxohexanoyl-[acp] => (3R)-3-Hydroxyhexanoyl-[acyl-carrier protein]. (3R)-3-Hydroxyhexanoyl-[acyl-carrier protein] + NADP+ <=> 3-Oxohexanoyl-[acp] + NADPH + H+ (R04953, EC 2.3.1.85). Catalysed by fatty acid synthase, animal type: Fasn1, 139815794, 139815834, 139816554, 139821852.
(7) (3R)-3-Hydroxyhexanoyl-[acyl-carrier protein] => trans-Hex-2-enoyl-[acp]. (3R)-3-Hydroxyhexanoyl-[acyl-carrier protein] <=> trans-Hex-2-enoyl-[acp] + H2O (R04954, EC 2.3.1.85). Catalysed by fatty acid synthase, animal type: Fasn1, 139815794, 139815834, 139816554, 139821852.
(8) trans-Hex-2-enoyl-[acp] => Hexanoyl-[acp]. Hexanoyl-[acp] + NADP+ <=> trans-Hex-2-enoyl-[acp] + NADPH + H+ (R04956, EC 2.3.1.85, 1.3.1.-). Catalysed by fatty acid synthase, animal type: Fasn1, 139815794, 139815834, 139816554, 139821852; mitochondrial enoyl-[acyl-carrier protein] reductase / trans-2-enoyl-CoA reductase: 139815278.
(9) Hexanoyl-[acp] + Malonyl-[acyl-carrier protein] => 3-Oxooctanoyl-[acp]. Hexanoyl-[acp] + Malonyl-[acyl-carrier protein] <=> 3-Oxooctanoyl-[acp] + CO2 + Acyl-carrier protein (R04957, EC 2.3.1.179, 2.3.1.85). Catalysed by fatty acid synthase, animal type: Fasn1, 139815794, 139815834, 139816554, 139821852; 3-oxoacyl-[acyl-carrier-protein] synthase II: 139817295.
(10) 3-Oxooctanoyl-[acp] => (3R)-3-Hydroxyoctanoyl-[acyl-carrier protein]. (3R)-3-Hydroxyoctanoyl-[acyl-carrier protein] + NADP+ <=> 3-Oxooctanoyl-[acp] + NADPH + H+ (R04536, EC 2.3.1.85). Catalysed by fatty acid synthase, animal type: Fasn1, 139815794, 139815834, 139816554, 139821852.
(11) (3R)-3-Hydroxyoctanoyl-[acyl-carrier protein] => trans-Oct-2-enoyl-[acp]. (3R)-3-Hydroxyoctanoyl-[acyl-carrier protein] <=> trans-Oct-2-enoyl-[acp] + H2O (R04537, EC 2.3.1.85). Catalysed by fatty acid synthase, animal type: Fasn1, 139815794, 139815834, 139816554, 139821852.
(12) trans-Oct-2-enoyl-[acp] => Octanoyl-[acp]. Octanoyl-[acp] + NADP+ <=> trans-Oct-2-enoyl-[acp] + NADPH + H+ (R04959, EC 2.3.1.85, 1.3.1.-). Catalysed by fatty acid synthase, animal type: Fasn1, 139815794, 139815834, 139816554, 139821852; mitochondrial enoyl-[acyl-carrier protein] reductase / trans-2-enoyl-CoA reductase: 139815278.
(13) Octanoyl-[acp] + Malonyl-[acyl-carrier protein] => 3-Oxodecanoyl-[acp]. Octanoyl-[acp] + Malonyl-[acyl-carrier protein] <=> 3-Oxodecanoyl-[acp] + CO2 + Acyl-carrier protein (R04960, EC 2.3.1.179, 2.3.1.85). Catalysed by fatty acid synthase, animal type: Fasn1, 139815794, 139815834, 139816554, 139821852; 3-oxoacyl-[acyl-carrier-protein] synthase II: 139817295.
(14) 3-Oxodecanoyl-[acp] => (3R)-3-Hydroxydecanoyl-[acyl-carrier protein]. (3R)-3-Hydroxydecanoyl-[acyl-carrier protein] + NADP+ <=> 3-Oxodecanoyl-[acp] + NADPH (R04534, EC 2.3.1.85). Catalysed by fatty acid synthase, animal type: Fasn1, 139815794, 139815834, 139816554, 139821852.
(15) (3R)-3-Hydroxydecanoyl-[acyl-carrier protein] => trans-Dec-2-enoyl-[acp]. (3R)-3-Hydroxydecanoyl-[acyl-carrier protein] <=> trans-Dec-2-enoyl-[acp] + H2O (R04535, EC 2.3.1.85). Catalysed by fatty acid synthase, animal type: Fasn1, 139815794, 139815834, 139816554, 139821852.
(16) trans-Dec-2-enoyl-[acp] => Decanoyl-[acp]. Decanoyl-[acp] + NADP+ <=> trans-Dec-2-enoyl-[acp] + NADPH + H+ (R04962, EC 2.3.1.85, 1.3.1.-). Catalysed by fatty acid synthase, animal type: Fasn1, 139815794, 139815834, 139816554, 139821852; mitochondrial enoyl-[acyl-carrier protein] reductase / trans-2-enoyl-CoA reductase: 139815278.
(17) Decanoyl-[acp] + Malonyl-[acyl-carrier protein] => 3-Oxododecanoyl-[acp]. Decanoyl-[acp] + Malonyl-[acyl-carrier protein] <=> 3-Oxododecanoyl-[acp] + CO2 + Acyl-carrier protein (R04963, EC 2.3.1.179, 2.3.1.85). Catalysed by fatty acid synthase, animal type: Fasn1, 139815794, 139815834, 139816554, 139821852; 3-oxoacyl-[acyl-carrier-protein] synthase II: 139817295.
(18) 3-Oxododecanoyl-[acp] => (3R)-3-Hydroxydodecanoyl-[acyl-carrier protein]. (3R)-3-Hydroxydodecanoyl-[acyl-carrier protein] + NADP+ <=> 3-Oxododecanoyl-[acp] + NADPH + H+ (R04964, EC 2.3.1.85). Catalysed by fatty acid synthase, animal type: Fasn1, 139815794, 139815834, 139816554, 139821852.
(19) (3R)-3-Hydroxydodecanoyl-[acyl-carrier protein] => trans-Dodec-2-enoyl-[acp]. (3R)-3-Hydroxydodecanoyl-[acyl-carrier protein] <=> trans-Dodec-2-enoyl-[acp] + H2O (R04965, EC 2.3.1.85). Catalysed by fatty acid synthase, animal type: Fasn1, 139815794, 139815834, 139816554, 139821852.
(20) trans-Dodec-2-enoyl-[acp] => Dodecanoyl-[acyl-carrier protein]. Dodecanoyl-[acyl-carrier protein] + NADP+ <=> trans-Dodec-2-enoyl-[acp] + NADPH + H+ (R04725, EC 2.3.1.85, 1.3.1.-). Catalysed by fatty acid synthase, animal type: Fasn1, 139815794, 139815834, 139816554, 139821852; mitochondrial enoyl-[acyl-carrier protein] reductase / trans-2-enoyl-CoA reductase: 139815278.
(21) Dodecanoyl-[acyl-carrier protein] + Malonyl-[acyl-carrier protein] => 3-Oxotetradecanoyl-[acp]. Dodecanoyl-[acyl-carrier protein] + Malonyl-[acyl-carrier protein] <=> 3-Oxotetradecanoyl-[acp] + CO2 + Acyl-carrier protein (R04726, EC 2.3.1.179, 2.3.1.85). Catalysed by fatty acid synthase, animal type: Fasn1, 139815794, 139815834, 139816554, 139821852; 3-oxoacyl-[acyl-carrier-protein] synthase II: 139817295.
(22) 3-Oxotetradecanoyl-[acp] => (3R)-3-Hydroxytetradecanoyl-[acyl-carrier protein]. (3R)-3-Hydroxytetradecanoyl-[acyl-carrier protein] + NADP+ <=> 3-Oxotetradecanoyl-[acp] + NADPH + H+ (R04566, EC 2.3.1.85). Catalysed by fatty acid synthase, animal type: Fasn1, 139815794, 139815834, 139816554, 139821852.
(23) (3R)-3-Hydroxytetradecanoyl-[acyl-carrier protein] => trans-Tetradec-2-enoyl-[acp]. (3R)-3-Hydroxytetradecanoyl-[acyl-carrier protein] <=> trans-Tetradec-2-enoyl-[acp] + H2O (R04568, EC 2.3.1.85). Catalysed by fatty acid synthase, animal type: Fasn1, 139815794, 139815834, 139816554, 139821852.
(24) trans-Tetradec-2-enoyl-[acp] => Tetradecanoyl-[acp]. Tetradecanoyl-[acp] + NADP+ <=> trans-Tetradec-2-enoyl-[acp] + NADPH + H+ (R04967, EC 2.3.1.85, 1.3.1.-). Catalysed by fatty acid synthase, animal type: Fasn1, 139815794, 139815834, 139816554, 139821852; mitochondrial enoyl-[acyl-carrier protein] reductase / trans-2-enoyl-CoA reductase: 139815278.
(25) Tetradecanoyl-[acp] + Malonyl-[acyl-carrier protein] => 3-Oxohexadecanoyl-[acp]. Tetradecanoyl-[acp] + Malonyl-[acyl-carrier protein] <=> 3-Oxohexadecanoyl-[acp] + CO2 + Acyl-carrier protein (R04968, EC 2.3.1.179, 2.3.1.85). Catalysed by fatty acid synthase, animal type: Fasn1, 139815794, 139815834, 139816554, 139821852; 3-oxoacyl-[acyl-carrier-protein] synthase II: 139817295.
(26) 3-Oxohexadecanoyl-[acp] => (3R)-3-Hydroxypalmitoyl-[acyl-carrier protein]. (3R)-3-Hydroxypalmitoyl-[acyl-carrier protein] + NADP+ <=> 3-Oxohexadecanoyl-[acp] + NADPH + H+ (R04543, EC 2.3.1.85). Catalysed by fatty acid synthase, animal type: Fasn1, 139815794, 139815834, 139816554, 139821852.
(27) (3R)-3-Hydroxypalmitoyl-[acyl-carrier protein] => trans-Hexadec-2-enoyl-[acp]. (3R)-3-Hydroxypalmitoyl-[acyl-carrier protein] <=> trans-Hexadec-2-enoyl-[acp] + H2O (R04544, EC 2.3.1.85). Catalysed by fatty acid synthase, animal type: Fasn1, 139815794, 139815834, 139816554, 139821852.
(28) trans-Hexadec-2-enoyl-[acp] => Hexadecanoyl-[acp]. Hexadecanoyl-[acp] + NADP+ <=> trans-Hexadec-2-enoyl-[acp] + NADPH + H+ (R04970, EC 2.3.1.85, 1.3.1.-). Catalysed by fatty acid synthase, animal type: Fasn1, 139815794, 139815834, 139816554, 139821852; mitochondrial enoyl-[acyl-carrier protein] reductase / trans-2-enoyl-CoA reductase: 139815278.

beta-Oxidation (module M00087, complete in this genome):
(1) Palmitoyl-CoA => trans-Hexadec-2-enoyl-CoA. Palmitoyl-CoA + FAD <=> trans-Hexadec-2-enoyl-CoA + FADH2 (R01279, EC 1.3.3.6, 1.3.8.7, 1.3.8.9). Catalysed by acyl-CoA oxidase: 139809064, 139813951; acyl-CoA dehydrogenase: Mcad (139814471); very long chain acyl-CoA dehydrogenase: Acadvl (139819911).
(2) trans-Hexadec-2-enoyl-CoA <=> (S)-3-Hydroxyhexadecanoyl-CoA. (S)-3-Hydroxyhexadecanoyl-CoA <=> trans-Hexadec-2-enoyl-CoA + H2O (R04738, EC 4.2.1.17). Catalysed by enoyl-CoA hydratase: Echs1 (139816651); enoyl-CoA hydratase / long-chain 3-hydroxyacyl-CoA dehydrogenase: Mtpalpha (139821775).
(3) (S)-3-Hydroxyhexadecanoyl-CoA <=> 3-Oxopalmitoyl-CoA. (S)-3-Hydroxyhexadecanoyl-CoA + NAD+ <=> 3-Oxopalmitoyl-CoA + NADH + H+ (R04737, EC 1.1.1.211). Catalysed by enoyl-CoA hydratase / long-chain 3-hydroxyacyl-CoA dehydrogenase: Mtpalpha.
(4) 3-Oxopalmitoyl-CoA <=> Tetradecanoyl-CoA + Acetyl-CoA. Tetradecanoyl-CoA + Acetyl-CoA <=> CoA + 3-Oxopalmitoyl-CoA (R03991, EC 2.3.1.16). Catalysed by acetyl-CoA acyltransferase 2: Yip2 (139820743); acetyl-CoA acyltransferase: Mtpbeta (139819893).
(5) Tetradecanoyl-CoA => trans-Tetradec-2-enoyl-CoA. Tetradecanoyl-CoA + FAD <=> trans-Tetradec-2-enoyl-CoA + FADH2 (R03990, EC 1.3.3.6, 1.3.8.7, 1.3.8.9). Catalysed by acyl-CoA oxidase: 139809064, 139813951; acyl-CoA dehydrogenase: Mcad; very long chain acyl-CoA dehydrogenase: Acadvl.
(6) trans-Tetradec-2-enoyl-CoA <=> (S)-3-Hydroxytetradecanoyl-CoA. (S)-3-Hydroxytetradecanoyl-CoA <=> trans-Tetradec-2-enoyl-CoA + H2O (R04740, EC 4.2.1.17). Catalysed by enoyl-CoA hydratase: Echs1; enoyl-CoA hydratase / long-chain 3-hydroxyacyl-CoA dehydrogenase: Mtpalpha.
(7) (S)-3-Hydroxytetradecanoyl-CoA <=> 3-Oxotetradecanoyl-CoA. (S)-3-Hydroxytetradecanoyl-CoA + NAD+ <=> 3-Oxotetradecanoyl-CoA + NADH (R04739, EC 1.1.1.211). Catalysed by enoyl-CoA hydratase / long-chain 3-hydroxyacyl-CoA dehydrogenase: Mtpalpha.
(8) 3-Oxotetradecanoyl-CoA <=> Lauroyl-CoA + Acetyl-CoA. Lauroyl-CoA + Acetyl-CoA <=> CoA + 3-Oxotetradecanoyl-CoA (R03858, EC 2.3.1.16). Catalysed by acetyl-CoA acyltransferase 2: Yip2; acetyl-CoA acyltransferase: Mtpbeta.
(9) Lauroyl-CoA => 2-trans-Dodecenoyl-CoA. Lauroyl-CoA + FAD <=> 2-trans-Dodecenoyl-CoA + FADH2 (R03857, EC 1.3.3.6, 1.3.8.7). Catalysed by acyl-CoA oxidase: 139809064, 139813951; acyl-CoA dehydrogenase: Mcad.
(10) 2-trans-Dodecenoyl-CoA <=> (S)-3-Hydroxydodecanoyl-CoA. (S)-3-Hydroxydodecanoyl-CoA <=> 2-trans-Dodecenoyl-CoA + H2O (R04170, EC 4.2.1.17). Catalysed by enoyl-CoA hydratase: Echs1; enoyl-CoA hydratase / long-chain 3-hydroxyacyl-CoA dehydrogenase: Mtpalpha.
(11) (S)-3-Hydroxydodecanoyl-CoA <=> 3-Oxododecanoyl-CoA. (S)-3-Hydroxydodecanoyl-CoA + NAD+ <=> 3-Oxododecanoyl-CoA + NADH + H+ (R04741, EC 1.1.1.211). Catalysed by enoyl-CoA hydratase / long-chain 3-hydroxyacyl-CoA dehydrogenase: Mtpalpha.
(12) 3-Oxododecanoyl-CoA <=> Decanoyl-CoA + Acetyl-CoA. Decanoyl-CoA + Acetyl-CoA <=> CoA + 3-Oxododecanoyl-CoA (R04742, EC 2.3.1.16). Catalysed by acetyl-CoA acyltransferase 2: Yip2; acetyl-CoA acyltransferase: Mtpbeta.
(13) Decanoyl-CoA => trans-Dec-2-enoyl-CoA. Decanoyl-CoA + FAD <=> trans-Dec-2-enoyl-CoA + FADH2 (R04754, EC 1.3.3.6, 1.3.8.7). Catalysed by acyl-CoA oxidase: 139809064, 139813951; acyl-CoA dehydrogenase: Mcad.
(14) trans-Dec-2-enoyl-CoA <=> (S)-Hydroxydecanoyl-CoA. (S)-Hydroxydecanoyl-CoA <=> trans-Dec-2-enoyl-CoA + H2O (R04744, EC 4.2.1.17). Catalysed by enoyl-CoA hydratase: Echs1; enoyl-CoA hydratase / long-chain 3-hydroxyacyl-CoA dehydrogenase: Mtpalpha.
(15) (S)-Hydroxydecanoyl-CoA <=> 3-Oxodecanoyl-CoA. (S)-Hydroxydecanoyl-CoA + NAD+ <=> 3-Oxodecanoyl-CoA + NADH + H+ (R04743, EC 1.1.1.211). Catalysed by enoyl-CoA hydratase / long-chain 3-hydroxyacyl-CoA dehydrogenase: Mtpalpha.
(16) 3-Oxodecanoyl-CoA <=> Octanoyl-CoA + Acetyl-CoA. Octanoyl-CoA + Acetyl-CoA <=> CoA + 3-Oxodecanoyl-CoA (R03778, EC 2.3.1.16). Catalysed by acetyl-CoA acyltransferase 2: Yip2; acetyl-CoA acyltransferase: Mtpbeta.
(17) Octanoyl-CoA => trans-Oct-2-enoyl-CoA. Octanoyl-CoA + FAD <=> trans-Oct-2-enoyl-CoA + FADH2 (R03777, EC 1.3.3.6, 1.3.8.7). Catalysed by acyl-CoA oxidase: 139809064, 139813951; acyl-CoA dehydrogenase: Mcad.
(18) trans-Oct-2-enoyl-CoA <=> (S)-3-Hydroxyoctanoyl-CoA. (S)-3-Hydroxyoctanoyl-CoA <=> trans-Oct-2-enoyl-CoA + H2O (R04746, EC 4.2.1.17). Catalysed by enoyl-CoA hydratase: Echs1; enoyl-CoA hydratase / long-chain 3-hydroxyacyl-CoA dehydrogenase: Mtpalpha.
(19) (S)-3-Hydroxyoctanoyl-CoA <=> 3-Oxooctanoyl-CoA. (S)-3-Hydroxyoctanoyl-CoA + NAD+ <=> 3-Oxooctanoyl-CoA + NADH + H+ (R04745, EC 1.1.1.211). Catalysed by enoyl-CoA hydratase / long-chain 3-hydroxyacyl-CoA dehydrogenase: Mtpalpha.
(20) 3-Oxooctanoyl-CoA <=> Hexanoyl-CoA + Acetyl-CoA. Hexanoyl-CoA + Acetyl-CoA <=> CoA + 3-Oxooctanoyl-CoA (R04747, EC 2.3.1.16). Catalysed by acetyl-CoA acyltransferase 2: Yip2; acetyl-CoA acyltransferase: Mtpbeta.
(21) Hexanoyl-CoA => trans-Hex-2-enoyl-CoA. Hexanoyl-CoA + FAD <=> trans-Hex-2-enoyl-CoA + FADH2 (R04751, EC 1.3.3.6, 1.3.8.1, 1.3.8.5, 1.3.8.7). Catalysed by acyl-CoA oxidase: 139809064, 139813951; butyryl-CoA dehydrogenase: Arc42 (139817196); acyl-CoA dehydrogenase: Mcad; short-chain 2-methylacyl-CoA dehydrogenase: 139813944.
(22) trans-Hex-2-enoyl-CoA <=> (S)-Hydroxyhexanoyl-CoA. (S)-Hydroxyhexanoyl-CoA <=> trans-Hex-2-enoyl-CoA + H2O (R04749, EC 4.2.1.17). Catalysed by enoyl-CoA hydratase: Echs1; enoyl-CoA hydratase / long-chain 3-hydroxyacyl-CoA dehydrogenase: Mtpalpha.
(23) (S)-Hydroxyhexanoyl-CoA <=> 3-Oxohexanoyl-CoA. (S)-Hydroxyhexanoyl-CoA + NAD+ <=> 3-Oxohexanoyl-CoA + NADH + H+ (R04748, EC 1.1.1.211). Catalysed by enoyl-CoA hydratase / long-chain 3-hydroxyacyl-CoA dehydrogenase: Mtpalpha.
(24) 3-Oxohexanoyl-CoA <=> Butanoyl-CoA + Acetyl-CoA. Acetyl-CoA + Butanoyl-CoA <=> CoA + 3-Oxohexanoyl-CoA (R01177, EC 2.3.1.16, 2.3.1.9). Catalysed by acetyl-CoA C-acetyltransferase: Acat1 (139808508), Acat2 (139818095); acetyl-CoA acyltransferase 2: Yip2; acetyl-CoA acyltransferase: Mtpbeta.
(25) Butanoyl-CoA <=> Crotonoyl-CoA. Butanoyl-CoA + FAD <=> FADH2 + Crotonoyl-CoA (R01175, EC 1.3.3.6, 1.3.8.1, 1.3.8.7). Catalysed by acyl-CoA oxidase: 139809064, 139813951; butyryl-CoA dehydrogenase: Arc42; acyl-CoA dehydrogenase: Mcad; short-chain 2-methylacyl-CoA dehydrogenase: 139813944.
(26) Crotonoyl-CoA <=> (S)-3-Hydroxybutanoyl-CoA. (S)-3-Hydroxybutanoyl-CoA <=> Crotonoyl-CoA + H2O (R03026, EC 4.2.1.17). Catalysed by enoyl-CoA hydratase: Echs1; enoyl-CoA hydratase / long-chain 3-hydroxyacyl-CoA dehydrogenase: Mtpalpha.
(27) (S)-3-Hydroxybutanoyl-CoA <=> Acetoacetyl-CoA. Reaction R01975.
(28) Acetoacetyl-CoA <=> Acetyl-CoA. 2 Acetyl-CoA <=> CoA + Acetoacetyl-CoA (R00238, EC 2.3.1.16, 2.3.1.9). Catalysed by acetyl-CoA C-acetyltransferase: Acat1, Acat2; acetyl-CoA acyltransferase 2: Yip2; acetyl-CoA acyltransferase: Mtpbeta.

Fatty acid elongation in mitochondria (module M00085, complete in this genome):
(1) Acyl-CoA + Acetyl-CoA => 3-Oxoacyl-CoA. Acyl-CoA + Acetyl-CoA <=> CoA + 3-Oxoacyl-CoA (R00391, EC 2.3.1.16). Catalysed by acetyl-CoA acyltransferase 2: Yip2; acetyl-CoA acyltransferase: Mtpbeta.
(2) 3-Oxoacyl-CoA => (3S)-3-Hydroxyacyl-CoA. (3S)-3-Hydroxyacyl-CoA + NAD+ <=> 3-Oxoacyl-CoA + NADH + H+ (R01778, EC 1.1.1.211). Catalysed by enoyl-CoA hydratase / long-chain 3-hydroxyacyl-CoA dehydrogenase: Mtpalpha.
(3) (3S)-3-Hydroxyacyl-CoA => trans-2,3-Dehydroacyl-CoA. (3S)-3-Hydroxyacyl-CoA <=> trans-2,3-Dehydroacyl-CoA + H2O (R02685, EC 4.2.1.17). Catalysed by enoyl-CoA hydratase: Echs1; enoyl-CoA hydratase / long-chain 3-hydroxyacyl-CoA dehydrogenase: Mtpalpha.
(4) trans-2,3-Dehydroacyl-CoA => Acyl-CoA. Acyl-CoA + NADP+ <=> trans-2,3-Dehydroacyl-CoA + NADPH + H+ (R07162, EC 1.3.1.38). Catalysed by mitochondrial enoyl-[acyl-carrier protein] reductase / trans-2-enoyl-CoA reductase: 139815278.
(5) From the substrate of step 1: Butanoyl-CoA + Acetyl-CoA <=> 3-Oxohexanoyl-CoA. Reaction R01177 (Acat1, Acat2, Yip2, Mtpbeta), as in step 24 of module M00087.
(6) 3-Oxohexanoyl-CoA <=> (S)-Hydroxyhexanoyl-CoA. Reaction R04748 (Mtpalpha), as in step 23 of module M00087.
(7) (S)-Hydroxyhexanoyl-CoA <=> trans-Hex-2-enoyl-CoA. Reaction R04749 (Echs1, Mtpalpha), as in step 22 of module M00087.
(8) trans-Hex-2-enoyl-CoA => Hexanoyl-CoA. trans-Hex-2-enoyl-CoA + NADPH + H+ <=> Hexanoyl-CoA + NADP+ (R06985, EC 1.3.1.38). Catalysed by mitochondrial enoyl-[acyl-carrier protein] reductase / trans-2-enoyl-CoA reductase: 139815278.
(9) Hexanoyl-CoA + Acetyl-CoA <=> 3-Oxooctanoyl-CoA. Reaction R04747 (Yip2, Mtpbeta), as in step 20 of module M00087.
(10) 3-Oxooctanoyl-CoA <=> (S)-3-Hydroxyoctanoyl-CoA. Reaction R04745 (Mtpalpha), as in step 19 of module M00087.
(11) (S)-3-Hydroxyoctanoyl-CoA <=> trans-Oct-2-enoyl-CoA. Reaction R04746 (Echs1, Mtpalpha), as in step 18 of module M00087.
(12) trans-Oct-2-enoyl-CoA => Octanoyl-CoA. Octanoyl-CoA + NADP+ <=> trans-Oct-2-enoyl-CoA + NADPH + H+ (R03776, EC 1.3.1.38). Catalysed by mitochondrial enoyl-[acyl-carrier protein] reductase / trans-2-enoyl-CoA reductase: 139815278.
(13) Octanoyl-CoA + Acetyl-CoA <=> 3-Oxodecanoyl-CoA. Reaction R03778 (Yip2, Mtpbeta), as in step 16 of module M00087.
(14) 3-Oxodecanoyl-CoA <=> (S)-Hydroxydecanoyl-CoA. Reaction R04743 (Mtpalpha), as in step 15 of module M00087.
(15) (S)-Hydroxydecanoyl-CoA <=> trans-Dec-2-enoyl-CoA. Reaction R04744 (Echs1, Mtpalpha), as in step 14 of module M00087.
(16) trans-Dec-2-enoyl-CoA => Decanoyl-CoA. Decanoyl-CoA + NADP+ <=> trans-Dec-2-enoyl-CoA + NADPH + H+ (R04753, EC 1.3.1.38). Catalysed by mitochondrial enoyl-[acyl-carrier protein] reductase / trans-2-enoyl-CoA reductase: 139815278.
(17) Decanoyl-CoA + Acetyl-CoA <=> 3-Oxododecanoyl-CoA. Reaction R04742 (Yip2, Mtpbeta), as in step 12 of module M00087.
(18) 3-Oxododecanoyl-CoA <=> (S)-3-Hydroxydodecanoyl-CoA. Reaction R04741 (Mtpalpha), as in step 11 of module M00087.
(19) (S)-3-Hydroxydodecanoyl-CoA <=> 2-trans-Dodecenoyl-CoA. Reaction R04170 (Echs1, Mtpalpha), as in step 10 of module M00087.
(20) 2-trans-Dodecenoyl-CoA => Lauroyl-CoA. Lauroyl-CoA + NADP+ <=> 2-trans-Dodecenoyl-CoA + NADPH + H+ (R03856, EC 1.3.1.38). Catalysed by mitochondrial enoyl-[acyl-carrier protein] reductase / trans-2-enoyl-CoA reductase: 139815278.
(21) Lauroyl-CoA + Acetyl-CoA <=> 3-Oxotetradecanoyl-CoA. Reaction R03858 (Yip2, Mtpbeta), as in step 8 of module M00087.
(22) 3-Oxotetradecanoyl-CoA <=> (S)-3-Hydroxytetradecanoyl-CoA. Reaction R04739 (Mtpalpha), as in step 7 of module M00087.
(23) (S)-3-Hydroxytetradecanoyl-CoA <=> trans-Tetradec-2-enoyl-CoA. Reaction R04740 (Echs1, Mtpalpha), as in step 6 of module M00087.
(24) trans-Tetradec-2-enoyl-CoA => Tetradecanoyl-CoA. Tetradecanoyl-CoA + NADP+ <=> trans-Tetradec-2-enoyl-CoA + NADPH + H+ (R03989, EC 1.3.1.38). Catalysed by mitochondrial enoyl-[acyl-carrier protein] reductase / trans-2-enoyl-CoA reductase: 139815278.
(25) Tetradecanoyl-CoA + Acetyl-CoA <=> 3-Oxopalmitoyl-CoA. Reaction R03991 (Yip2, Mtpbeta), as in step 4 of module M00087.
(26) 3-Oxopalmitoyl-CoA <=> (S)-3-Hydroxyhexadecanoyl-CoA. Reaction R04737 (Mtpalpha), as in step 3 of module M00087.
(27) (S)-3-Hydroxyhexadecanoyl-CoA <=> trans-Hexadec-2-enoyl-CoA. Reaction R04738 (Echs1, Mtpalpha), as in step 2 of module M00087.
(28) trans-Hexadec-2-enoyl-CoA => Palmitoyl-CoA. Palmitoyl-CoA + NADP+ <=> trans-Hexadec-2-enoyl-CoA + NADPH + H+ (R01278, EC 1.3.1.38). Catalysed by mitochondrial enoyl-[acyl-carrier protein] reductase / trans-2-enoyl-CoA reductase: 139815278.

beta-Oxidation, peroxisome, VLCFA (module M00861, complete in this genome):
(1) (6Z,9Z,12Z,15Z,18Z,21Z)-Tetracosahexaenoyl-CoA => (2E,6Z,9Z,12Z,15Z,18Z,21Z)-Tetracosaheptaenoyl-CoA. (6Z,9Z,12Z,15Z,18Z,21Z)-Tetracosahexaenoyl-CoA + Oxygen <=> (2E,6Z,9Z,12Z,15Z,18Z,21Z)-Tetracosaheptaenoyl-CoA + Hydrogen peroxide (R07934, EC 1.3.3.6). Catalysed by acyl-CoA oxidase: 139809064, 139813951.
(2) (2E,6Z,9Z,12Z,15Z,18Z,21Z)-Tetracosaheptaenoyl-CoA => (3R,6Z,9Z,12Z,15Z,18Z,21Z)-3-Hydroxytetracosahexaenoyl-CoA. (3R,6Z,9Z,12Z,15Z,18Z,21Z)-3-Hydroxytetracosahexaenoyl-CoA <=> (2E,6Z,9Z,12Z,15Z,18Z,21Z)-Tetracosaheptaenoyl-CoA + H2O (R07935, EC 4.2.1.119). Catalysed by (3R)-3-hydroxyacyl-CoA dehydrogenase / 3a,7a,12a-trihydroxy-5b-cholest-24-enoyl-CoA hydratase / enoyl-CoA hydratase 2: Mfe2 (139815534).
(3) (3R,6Z,9Z,12Z,15Z,18Z,21Z)-3-Hydroxytetracosahexaenoyl-CoA => (6Z,9Z,12Z,15Z,18Z,21Z)-3-Oxotetracosahexaenoyl-CoA. (3R,6Z,9Z,12Z,15Z,18Z,21Z)-3-Hydroxytetracosahexaenoyl-CoA + NAD+ <=> (6Z,9Z,12Z,15Z,18Z,21Z)-3-Oxotetracosahexaenoyl-CoA + NADH + H+ (R07936, EC 1.1.1.-). Catalysed by (3R)-3-hydroxyacyl-CoA dehydrogenase / 3a,7a,12a-trihydroxy-5b-cholest-24-enoyl-CoA hydratase / enoyl-CoA hydratase 2: Mfe2.
(4) (6Z,9Z,12Z,15Z,18Z,21Z)-3-Oxotetracosahexaenoyl-CoA => (4Z,7Z,10Z,13Z,16Z,19Z)-Docosahexaenoyl-CoA. (4Z,7Z,10Z,13Z,16Z,19Z)-Docosahexaenoyl-CoA + Acetyl-CoA <=> CoA + (6Z,9Z,12Z,15Z,18Z,21Z)-3-Oxotetracosahexaenoyl-CoA (R07937, EC 2.3.1.176). Catalysed by sterol carrier protein 2: Scpx (139813133).
(5) New starting compound: (6Z,9Z,12Z,15Z,18Z)-Tetracosapentaenoyl-CoA => (2E,6Z,9Z,12Z,15Z,18Z)-Tetracosahexaenoyl-CoA. (6Z,9Z,12Z,15Z,18Z)-Tetracosapentaenoyl-CoA + Oxygen <=> (2E,6Z,9Z,12Z,15Z,18Z)-Tetracosahexaenoyl-CoA + Hydrogen peroxide (R07950, EC 1.3.3.6). Catalysed by acyl-CoA oxidase: 139809064, 139813951.
(6) (2E,6Z,9Z,12Z,15Z,18Z)-Tetracosahexaenoyl-CoA => (3R,6Z,9Z,12Z,15Z,18Z)-3-Hydroxytetracosapentaenoyl-CoA. (3R,6Z,9Z,12Z,15Z,18Z)-3-Hydroxytetracosapentaenoyl-CoA <=> (2E,6Z,9Z,12Z,15Z,18Z)-Tetracosahexaenoyl-CoA + H2O (R07951, EC 4.2.1.119). Catalysed by (3R)-3-hydroxyacyl-CoA dehydrogenase / 3a,7a,12a-trihydroxy-5b-cholest-24-enoyl-CoA hydratase / enoyl-CoA hydratase 2: Mfe2.
(7) (3R,6Z,9Z,12Z,15Z,18Z)-3-Hydroxytetracosapentaenoyl-CoA => (6Z,9Z,12Z,15Z,18Z)-3-Oxotetracosapentaenoyl-CoA. (3R,6Z,9Z,12Z,15Z,18Z)-3-Hydroxytetracosapentaenoyl-CoA + NAD+ <=> (6Z,9Z,12Z,15Z,18Z)-3-Oxotetracosapentaenoyl-CoA + NADH + H+ (R07952, EC 1.1.1.-). Catalysed by (3R)-3-hydroxyacyl-CoA dehydrogenase / 3a,7a,12a-trihydroxy-5b-cholest-24-enoyl-CoA hydratase / enoyl-CoA hydratase 2: Mfe2.
(8) (6Z,9Z,12Z,15Z,18Z)-3-Oxotetracosapentaenoyl-CoA => (4Z,7Z,10Z,13Z,16Z)-Docosapentaenoyl-CoA. (4Z,7Z,10Z,13Z,16Z)-Docosapentaenoyl-CoA + Acetyl-CoA <=> CoA + (6Z,9Z,12Z,15Z,18Z)-3-Oxotetracosapentaenoyl-CoA (R07953, EC 2.3.1.176). Catalysed by sterol carrier protein 2: Scpx.

Fatty acid biosynthesis, initiation (module M00082, complete in this genome):
(1) Acetyl-CoA => Malonyl-CoA. ATP + Acetyl-CoA + HCO3- <=> ADP + Orthophosphate + Malonyl-CoA (R00742, EC 6.4.1.2). Catalysed by acetyl-CoA carboxylase / biotin carboxylase 1: Acc (139812146).
(2) Malonyl-CoA => Malonyl-[acyl-carrier protein]. Malonyl-CoA + Acyl-carrier protein <=> CoA + Malonyl-[acyl-carrier protein] (R01626, EC 2.3.1.39, 2.3.1.85). Catalysed by [acyl-carrier-protein] S-malonyltransferase: Beg (139820741); fatty acid synthase, animal type: Fasn1, 139815794, 139815834, 139816554, 139821852.
(3) From the substrate of step 1: Acetyl-CoA => Acetyl-[acyl-carrier protein]. Acetyl-CoA + Acyl-carrier protein <=> CoA + Acetyl-[acyl-carrier protein] (R01624, EC 2.3.1.85). Catalysed by fatty acid synthase, animal type: Fasn1, 139815794, 139815834, 139816554, 139821852.
(4) Acetyl-[acyl-carrier protein] + Malonyl-[acyl-carrier protein] => Acetoacetyl-[acp]. Reaction R04355 (Fasn1, 139815794, 139815834, 139816554, 139821852, 139817295), as in step 1 of module M00083.

Further reactions:
  Hexadecanoic acid => Palmitoyl-CoA. ATP + Hexadecanoic acid + CoA <=> AMP + Palmitoyl-CoA + Diphosphate (R01280, EC 6.2.1.3). Catalysed by long-chain-fatty-acid---CoA ligase: Acsl (139819776), 139821040; long-chain-fatty-acid---CoA ligase: Bgm (139825375).
  Hexadecanoyl-[acp] => Hexadecanoic acid. Hexadecanoyl-[acp] + H2O <=> Acyl-carrier protein + Hexadecanoic acid (R01706, EC 2.3.1.85). Catalysed by fatty acid synthase, animal type: Fasn1, 139815794, 139815834, 139816554, 139821852.
  Hexadecanoyl-[acp] => 3-Oxostearoyl-[acp]. Hexadecanoyl-[acp] + Malonyl-[acyl-carrier protein] <=> 3-Oxostearoyl-[acp] + Acyl-carrier protein + CO2 (R07762, EC 2.3.1.179, 2.3.1.199). Catalysed by 3-oxoacyl-[acyl-carrier-protein] synthase II: 139817295; elongation of very long chain fatty acids protein 6: 139819764.
  Palmitoyl-CoA => Hexadecanoic acid. Palmitoyl-CoA + H2O <=> CoA + Hexadecanoic acid (R01274, EC 3.1.2.22). Catalysed by palmitoyl-protein thioesterase: Ppt1 (139809902), Ppt2 (139812996).
  Palmitoyl-CoA => 3-Oxostearoyl-CoA. Malonyl-CoA + Palmitoyl-CoA <=> 3-Oxostearoyl-CoA + CoA + CO2 (R07758, EC 2.3.1.199). Catalysed by elongation of very long chain fatty acids protein 6: 139819764.
  3-Oxostearoyl-CoA => 3-Hydroxyoctadecanoyl-CoA. 3-Oxostearoyl-CoA + NADPH + H+ <=> 3-Hydroxyoctadecanoyl-CoA + NADP+ (R07759, EC 1.1.1.330). Catalysed by 17beta-estradiol 17-dehydrogenase / very-long-chain 3-oxoacyl-CoA reductase: 139814540.
  3-Hydroxyoctadecanoyl-CoA => (2E)-Octadecenoyl-CoA. 3-Hydroxyoctadecanoyl-CoA <=> (2E)-Octadecenoyl-CoA + H2O (R07760, EC 4.2.1.134). Catalysed by very-long-chain (3R)-3-hydroxyacyl-CoA dehydratase: Hacd2 (139815134), Hacd1 (139819670).
  (2E)-Octadecenoyl-CoA => Stearoyl-CoA. (2E)-Octadecenoyl-CoA + NADPH + H+ <=> Stearoyl-CoA + NADP+ (R07761, EC 1.3.1.93). Catalysed by very-long-chain enoyl-CoA reductase: 139817954.
  L-Palmitoylcarnitine => Palmitoyl-CoA. Palmitoyl-CoA + L-Carnitine <=> CoA + L-Palmitoylcarnitine (R01923, EC 2.3.1.21). Catalysed by carnitine O-palmitoyltransferase 1, liver isoform: Whd (139816300); carnitine O-palmitoyltransferase 2: Cpt2 (139808697).

Other genes on the map:
  139814242: elongation of very long chain fatty acids protein 4 [K10249; EC 2.3.1.199]
  139812472: very long chain fatty acid elongase AAEL008004 [K10250; EC 2.3.1.199]
  139810530: 17beta-estradiol 17-dehydrogenase / 3alpha(17beta)-hydroxysteroid dehydrogenase (NAD+) / 3-oxoacyl-[acyl-carrier protein] reductase alpha subunit [K13370; EC 1.1.1.62, 1.1.1.239]

Modules complete in this genome:
  beta-Oxidation, acyl-CoA synthesis (M00086)
  Fatty acid elongation in endoplasmic reticulum (M00415)
  Fatty acid biosynthesis, initiation (M00082)
  Fatty acid biosynthesis, elongation (M00083)
  Fatty acid elongation in mitochondria (M00085)
  beta-Oxidation (M00087)
  beta-Oxidation, peroxisome, VLCFA (M00861)
